One subsystem of Burkholderia pseudomallei K96243 (ModelSEED/ProjectNotebooks), a genome-scale metabolic model of Burkholderia pseudomallei K96243: 9 reactions and 10 genes.
The model file names no subsystems; reactions are grouped by the subsystem or pathway that their identifiers have in BiGG, VMH, KEGG or MetaCyc, so a group may be only a fragment of its pathway.

reaction | equation | compartment | EC | gene rule | PMID
rxn03012 | L-2-Amino-6-oxopimelate -> H+ + tetrahydrodipicolinate + H2O | cytosol | 3.5.99.- | none (spontaneous) | -
2,3,4,5-Tetrahydrodipicolinate:NADP+ oxidoreductase | tetrahydrodipicolinate + NADP <-> H+ + Dihydrodipicolinate + NADPH | cytosol | 1.3.1.26 | peg_5313 | -
Succinyl-CoA:2,3,4,5-tetrahydropyridine-2,6-dicarboxylate | Succinyl-CoA + tetrahydrodipicolinate + H2O <-> N-Succinyl-L-2-amino-6-oxopimelate + CoA | cytosol | 2.3.1.117 | peg_4518 | -
N-Succinyl-L-2,6-diaminoheptanedioate:2-ocoglytarate | 2-Oxoglutarate + N-Succinyl-L-2,6-diaminopimelate <-> N-Succinyl-L-2-amino-6-oxopimelate + L-Glutamate | cytosol | 2.6.1.17 | peg_4517 | -
N-Succinyl-LL-2,6-diaminoheptanedioate amidohydrolase | N-Succinyl-L-2,6-diaminopimelate + H2O <-> Succinate + LL-2,6-Diaminopimelate | cytosol | 3.5.1.18 | peg_4549 | -
LL-2,6-Diaminoheptanedioate 2-epimerase | LL-2,6-Diaminopimelate <-> meso-2,6-Diaminopimelate | cytosol | 5.1.1.7 | peg_3018 | -
meso-2,6-Diaminoheptanedioate carboxy-lyase | H+ + meso-2,6-Diaminopimelate -> L-Lysine + CO2 | cytosol | 4.1.1.20 | peg_5332 or peg_728 or peg_2548 | -
UDP-N-acetylmuramoyl-L-alanyl-D-glutamate:meso-2,6- | meso-2,6-Diaminopimelate + ATP + UDP-N-acetylmuramoyl-L-alanyl-D-glutamate -> H+ + Phosphate + UDP-N-acetylmuramoyl-L-alanyl-D-gamma-glutamyl-meso-2-6-diaminopimelate + ADP | cytosol | 6.3.2.13 | peg_5645 | -
UDP-N-acetylmuramoyl-L-alanyl-D-glutamyl-meso-2,6- | Ala-Ala + UDP-N-acetylmuramoyl-L-alanyl-D-gamma-glutamyl-meso-2-6-diaminopimelate + ATP -> H+ + Phosphate + ADP + UDP-N-acetylmuramoyl-L-alanyl-D-glutamyl-6-carboxy-L-lysyl-D-alanyl- D-alanine | cytosol | 6.3.2.10, 6.3.2.15 | peg_5644 | -

Genes: peg_5332, peg_728, peg_2548, peg_5313, peg_4518, peg_4517, peg_4549, peg_3018, peg_5644, peg_5645

Subsystem: Lysine biosynthesis